blankName (saracardoso/Metabolic_Models): Bile acid recycling
Organism: Homo sapiens
33 reactions and 16 genes.

1. MAR01847, EC 3.1.6.2
   H2O + sulfoglycolithocholate -> glycolithocholate + H+ + sulfate  (cytosol)
   Genes: STS
   Evidence: PMID 1606923, 10049998 Closed in the default model.

2. MAR01848, EC 6.2.1.7
   AMP + choloyl-CoA + PPi <-> ATP + cholate + CoA  (endoplasmic reticulum)
   Genes: SLC27A5 or SLC27A2
   Evidence: PMID 10749848, 10884298, 438652

3. MAR01875
   cholate [extracellular] + GSH [cytosol] + HCO3- [cytosol] <-> cholate [cytosol] + GSH [extracellular] + HCO3- [extracellular]
   Genes: SLC7A9 or SLCO1A2 or SLCO1B3
   Evidence: PMID 11076394, 11076396, 14579113

4. MAR01876
   glycocholate [extracellular] + GSH [cytosol] + HCO3- [cytosol] <-> glycocholate [cytosol] + GSH [extracellular] + HCO3- [extracellular]
   Genes: SLC7A9 or SLCO1A2 or SLCO1B3
   Evidence: PMID 11076394, 11076396, 14579113

5. MAR01868
   ATP [cytosol] + glycocholate [cytosol] + H2O [cytosol] -> ADP [cytosol] + glycocholate [extracellular] + H+ [cytosol] + Pi [cytosol]
   Genes: ABCB11 or ABCC3 or ABCC4 or SLC51A or SLC51B or ABCC11
   Evidence: PMID 12663868, 17404808, 11076396 Closed in the default model.

6. MAR01862
   glycocholate [extracellular] + Na+ [extracellular] -> glycocholate [cytosol] + Na+ [cytosol]
   Genes: SLC10A1 or SLC10A2
   Evidence: PMID 15297262 Closed in the default model.

7. MAR01863
   glycocholate [extracellular] + 2 Na+ [extracellular] -> glycocholate [cytosol] + 2 Na+ [cytosol]
   Genes: SLC10A1 or SLC10A2
   Evidence: PMID 11076396, 11819755, 17404808, 6384004 Closed in the default model.

8. MAR01883
   glutathionyl-leukotriene C4 [cytosol] + glycocholate [extracellular] + HCO3- [cytosol] -> glutathionyl-leukotriene C4 [extracellular] + glycocholate [cytosol] + HCO3- [extracellular]
   Genes: SLC7A9 or SLCO1A2 or SLCO1B3
   Evidence: PMID 11076394, 11076396, 14579113 Closed in the default model.

9. MAR01888
   chenodiol [extracellular] + HCO3- [cytosol] + S-glutathionyl-ethacrynic acid [cytosol] <-> chenodiol [cytosol] + HCO3- [extracellular] + S-glutathionyl-ethacrynic acid [extracellular]
   Genes: SLC7A9 or SLCO1A2 or SLCO1B3
   Evidence: PMID 11076394, 11076396, 14579113

10. MAR01853
   ATP [cytosol] + chenodiol [cytosol] + H2O [cytosol] -> ADP [cytosol] + chenodiol [extracellular] + H+ [cytosol] + Pi [cytosol]
   Genes: ABCC2 or ABCC1
   Evidence: PMID 14716480, 15209530, 15297262 Closed in the default model.

11. MAR01864
   chenodiol [extracellular] + 2 Na+ [extracellular] -> chenodiol [cytosol] + 2 Na+ [cytosol]
   Genes: SLC10A1 or SLC10A2
   Evidence: PMID 11076396, 11819755, 17404808, 6384004 Closed in the default model.

12. MAR01886
   chenodiol [extracellular] + glutathionyl-leukotriene C4 [cytosol] + HCO3- [cytosol] -> chenodiol [cytosol] + glutathionyl-leukotriene C4 [extracellular] + HCO3- [extracellular]
   Genes: SLC7A9 or SLCO1A2 or SLCO1B3
   Evidence: PMID 11076394, 11076396, 14579113 Closed in the default model.

13. MAR01887
   chenodiol [extracellular] + HCO3- [cytosol] + S-glutathionyl-2-4-dinitrobenzene [cytosol] -> chenodiol [cytosol] + HCO3- [extracellular] + S-glutathionyl-2-4-dinitrobenzene [extracellular]
   Genes: SLC7A9 or SLCO1A2 or SLCO1B3
   Evidence: PMID 11076394, 11076396, 14579113 Closed in the default model.

14. MAR01884
   glycocholate [extracellular] + HCO3- [cytosol] + S-glutathionyl-2-4-dinitrobenzene [cytosol] -> glycocholate [cytosol] + HCO3- [extracellular] + S-glutathionyl-2-4-dinitrobenzene [extracellular]
   Genes: SLC7A9 or SLCO1A2 or SLCO1B3
   Evidence: PMID 11076394, 11076396, 14579113 Closed in the default model.

15. MAR01885
   glycocholate [extracellular] + HCO3- [cytosol] + S-glutathionyl-ethacrynic acid [cytosol] -> glycocholate [cytosol] + HCO3- [extracellular] + S-glutathionyl-ethacrynic acid [extracellular]
   Genes: SLC7A9 or SLCO1A2 or SLCO1B3
   Evidence: PMID 11076394, 11076396, 14579113 Closed in the default model.

16. MAR01880
   cholate [extracellular] + glutathionyl-leukotriene C4 [cytosol] + HCO3- [cytosol] -> cholate [cytosol] + glutathionyl-leukotriene C4 [extracellular] + HCO3- [extracellular]
   Genes: SLC7A9 or SLCO1A2 or SLCO1B3
   Evidence: PMID 11076394, 11076396, 14579113 Closed in the default model.

17. MAR01881
   cholate [extracellular] + HCO3- [cytosol] + S-glutathionyl-2-4-dinitrobenzene [cytosol] -> cholate [cytosol] + HCO3- [extracellular] + S-glutathionyl-2-4-dinitrobenzene [extracellular]
   Genes: SLC7A9 or SLCO1A2 or SLCO1B3
   Evidence: PMID 11076394, 11076396, 14579113 Closed in the default model.

18. MAR01882
   cholate [extracellular] + HCO3- [cytosol] + S-glutathionyl-ethacrynic acid [cytosol] -> cholate [cytosol] + HCO3- [extracellular] + S-glutathionyl-ethacrynic acid [extracellular]
   Genes: SLC7A9 or SLCO1A2 or SLCO1B3
   Evidence: PMID 11076394, 11076396, 14579113 Closed in the default model.

19. MAR01896
   ATP [cytosol] + bilirubin-bisglucuronoside [cytosol] + H2O [cytosol] -> ADP [cytosol] + bilirubin-bisglucuronoside [extracellular] + H+ [cytosol] + Pi [cytosol]
   Genes: ABCC2 or ABCC1 or ABCC3
   Evidence: PMID 16983557, 16847695 Closed in the default model.

20. MAR01865
   2 Na+ [extracellular] + taurocholate [extracellular] -> 2 Na+ [cytosol] + taurocholate [cytosol]
   Genes: SLC10A1 or SLC10A2
   Evidence: PMID 11076396, 11819755, 17404808, 6384004 Closed in the default model.

21. MAR01870
   ATP [cytosol] + H2O [cytosol] + taurocholate [cytosol] -> ADP [cytosol] + H+ [cytosol] + Pi [cytosol] + taurocholate [extracellular]
   Genes: ABCB11 or ABCC3 or ABCC4 or SLC51A or SLC51B or ABCC11
   Evidence: PMID 12663868, 17404808, 11076396 Closed in the default model.

22. MAR01877
   GSH [cytosol] + HCO3- [cytosol] + taurocholate [extracellular] -> GSH [extracellular] + HCO3- [extracellular] + taurocholate [cytosol]
   Genes: SLC7A9 or SLCO1A2 or SLCO1B3
   Evidence: PMID 11076394, 11076396, 14579113 Closed in the default model.

23. MAR01889
   glutathionyl-leukotriene C4 [cytosol] + HCO3- [cytosol] + taurocholate [extracellular] -> glutathionyl-leukotriene C4 [extracellular] + HCO3- [extracellular] + taurocholate [cytosol]
   Genes: SLC7A9 or SLCO1A2 or SLCO1B3
   Evidence: PMID 11076394, 11076396, 14579113 Closed in the default model.

24. MAR01890
   HCO3- [cytosol] + S-glutathionyl-2-4-dinitrobenzene [cytosol] + taurocholate [extracellular] -> HCO3- [extracellular] + S-glutathionyl-2-4-dinitrobenzene [extracellular] + taurocholate [cytosol]
   Genes: SLC7A9 or SLCO1A2 or SLCO1B3
   Evidence: PMID 11076394, 11076396, 14579113 Closed in the default model.

25. MAR01891
   HCO3- [cytosol] + S-glutathionyl-ethacrynic acid [cytosol] + taurocholate [extracellular] -> HCO3- [extracellular] + S-glutathionyl-ethacrynic acid [extracellular] + taurocholate [cytosol]
   Genes: SLC7A9 or SLCO1A2 or SLCO1B3
   Evidence: PMID 11076394, 11076396, 14579113 Closed in the default model.

26. MAR01866
   2 Na+ [extracellular] + taurochenodeoxycholate [extracellular] -> 2 Na+ [cytosol] + taurochenodeoxycholate [cytosol]
   Genes: SLC10A1 or SLC10A2
   Evidence: PMID 11076396, 11819755, 17404808, 6384004 Closed in the default model.

27. MAR01872
   ATP [cytosol] + H2O [cytosol] + taurochenodeoxycholate [cytosol] -> ADP [cytosol] + H+ [cytosol] + Pi [cytosol] + taurochenodeoxycholate [extracellular]
   Genes: ABCB11 or ABCC1 or ABCC3 or ABCC4 or SLC51A or SLC51B
   Evidence: PMID 12663868, 17404808, 11076396 Closed in the default model.

28. MAR01879
   GSH [cytosol] + HCO3- [cytosol] + taurochenodeoxycholate [extracellular] -> GSH [extracellular] + HCO3- [extracellular] + taurochenodeoxycholate [cytosol]
   Genes: SLC7A9 or SLCO1A2 or SLCO1B3
   Evidence: PMID 11076394, 11076396, 14579113 Closed in the default model.

29. MAR01892
   glutathionyl-leukotriene C4 [cytosol] + HCO3- [cytosol] + taurochenodeoxycholate [extracellular] -> glutathionyl-leukotriene C4 [extracellular] + HCO3- [extracellular] + taurochenodeoxycholate [cytosol]
   Genes: SLC7A9 or SLCO1A2 or SLCO1B3
   Evidence: PMID 11076394, 11076396, 14579113 Closed in the default model.

30. MAR01893
   HCO3- [cytosol] + S-glutathionyl-2-4-dinitrobenzene [cytosol] + taurochenodeoxycholate [extracellular] -> HCO3- [extracellular] + S-glutathionyl-2-4-dinitrobenzene [extracellular] + taurochenodeoxycholate [cytosol]
   Genes: SLC7A9 or SLCO1A2 or SLCO1B3
   Evidence: PMID 11076394, 11076396, 14579113 Closed in the default model.

31. MAR01894
   HCO3- [cytosol] + S-glutathionyl-ethacrynic acid [cytosol] + taurochenodeoxycholate [extracellular] -> HCO3- [extracellular] + S-glutathionyl-ethacrynic acid [extracellular] + taurochenodeoxycholate [cytosol]
   Genes: SLC7A9 or SLCO1A2 or SLCO1B3
   Evidence: PMID 11076394, 11076396, 14579113 Closed in the default model.

32. MAR01867
   glycochenodeoxycholate [extracellular] + 2 Na+ [extracellular] -> glycochenodeoxycholate [cytosol] + 2 Na+ [cytosol]
   Genes: SLC10A1 or SLC10A2
   Evidence: PMID 11076396, 11819755, 17404808, 6384004 Closed in the default model.

33. MAR01874
   ATP [cytosol] + glycochenodeoxycholate [cytosol] + H2O [cytosol] -> ADP [cytosol] + glycochenodeoxycholate [extracellular] + H+ [cytosol] + Pi [cytosol]
   Genes: ABCB11 or ABCC3 or ABCC4 or SLC51A or SLC51B
   Evidence: PMID 12663868, 17404808, 11076396 Closed in the default model.

Genes: STS, SLC27A5, SLC27A2, ABCC2, ABCC1, SLC10A1, SLC10A2, ABCB11, ABCC3, ABCC4, SLC51A, SLC51B, ABCC11, SLC7A9, SLCO1A2, SLCO1B3